Glutathione metabolism in Parabacteroides distasonis CL03T12C09
Subsystem of AGORA2 Parabacteroides distasonis CL03T12C09, a genome-scale metabolic model of Parabacteroides distasonis CL03T12C09, version 2.01. It holds 3 reactions and 9 genes.
Reactions are grouped by the subsystem they have in other AGORA2 strains.

- L-cysteinylglycine + H2O → L-cysteine + Glycine in the cytoplasm. Alanyl Aminopeptidase (Cys-Gly) (EC 3.4.11.1, 3.4.11.2, 3.4.11.23, 3.4.13.-, 3.4.13.18), encoded by HMPREF1075_RS00450 or HMPREF1075_RS16090 or HMPREF1075_RS08395 or HMPREF1075_RS01630 or HMPREF1075_RS18840 or HMPREF1075_RS11430 or HMPREF1075_RS11430.
- CoA + Reduced glutathione + NADP+ ⇌ CoA-glutathione + NADPH in the cytoplasm. glutathione:NADP+ oxidoreductase (CoA-acylating), encoded by HMPREF1075_RS04835.
- N1,N8-Bis(glutathionyl)spermidine + Hydroperoxide ⇌ H2O + ROH + Trypanothione disulfide in the cytoplasm. trypanothione:hydroperoxide oxidoreductase, encoded by WP_005856182.1 or WP_005859707.1.